bin_148 (David-Lee86/min-com-choc): L-leucine biosynthesis
Organism: an organism or community that the file does not name
6 reactions and 3 genes.

- (2R,3S)-3-isopropylmalate <-> 2-isopropylmaleate + H2O in the cytosol. 3-isopropylmalate dehydratase, no gene assigned.
- 2-isopropylmaleate + H2O <-> (2S)-2-isopropylmalate in the cytosol. 3-isopropylmalate dehydratase, no gene assigned.
- (2R,3S)-3-isopropylmalate + NAD+ -> (2S)-2-isopropyl-3-oxosuccinate + NADH + H+ in the cytosol. 3-Isopropylmalate:NAD+ oxidoreductase, no gene assigned.
- H+ + (2S)-2-isopropyl-3-oxosuccinate -> 4-methyl-2-oxopentanoate + CO2 in the cytosol. 2-Oxo-4-methyl-3-carboxypentanoate decarboxylation, no gene assigned.
- L-leucine + 2-oxoglutarate <-> L-glutamate + 4-methyl-2-oxopentanoate in the cytosol. L-Leucine:2-oxoglutarate aminotransferase, encoded by bin_148_contig15_90437_91246_+.
- acetyl-CoA + 3-methyl-2-oxobutanoate + H2O -> (2S)-2-isopropylmalate + coenzyme A + H+ in the cytosol. 3-Carboxy-3-hydroxy-4-methylpentanoate 3-methyl-2-oxobutanoate-lyase, encoded by (bin_148_contig4_139921_140259_-) or (bin_148_contig4_138587_139807_-).

Genes: bin_148_contig4_139921_140259_-, bin_148_contig4_138587_139807_-, bin_148_contig15_90437_91246_+